Clostridium_innocuum_HFG2 (aitorres2/Analysis-of-Metabolic-Interactions-in-a-Synthetic-Consortium-Including-Butyrogenic-Gut-Microbes): L-arginine degradation VI (arginase 2 pathway)
Organism: [Clostridium] innocuum
6 reactions and 1 gene.

- NAD + trans-4-Hydroxy-L-proline → 2 H+ + NADH + 3-Hydroxy-L-1-pyrroline-5-carboxylate in the cytosol. trans-4-Hydroxy-L-proline:NAD+ 5-oxidoreductase (EC 1.5.1.2), encoded by contig_30_36273_37076.
- NADP + trans-4-Hydroxy-L-proline → 2 H+ + NADPH + 3-Hydroxy-L-1-pyrroline-5-carboxylate in the cytosol. trans-4-Hydroxy-L-proline:NADP+ 5-oxidoreductase (EC 1.5.1.2), encoded by contig_30_36273_37076.
- L-Glutamate5-semialdehyde → H2O + H+ + 1-Pyrroline-5-carboxylate in the cytosol. L-glutamate 5-semialdehyde dehydratase (spontaneous), no gene assigned.
- 2 H+ + NADH + 1-Pyrroline-5-carboxylate → NAD + L-Proline in the cytosol. L-Proline:NAD+ 5-oxidoreductase (EC 1.5.1.2), encoded by contig_30_36273_37076.
- L-Proline + Ubiquinone-8 → H+ + 1-Pyrroline-5-carboxylate + Ubiquinol-8 in the cytosol. proline oxidase (EC 1.5.1.2), encoded by contig_30_36273_37076.
- 2 H+ + NADPH + 1-Pyrroline-5-carboxylate → NADP + L-Proline in the cytosol. L-Proline:NADP+ 5-oxidoreductase (EC 1.5.1.2), encoded by contig_30_36273_37076.